Tryptophan metabolism in Mus musculus
Subsystem of all_models_refined (auz107/DS_Lab), a genome-scale metabolic model of Mus musculus. It holds 42 reactions and 43 genes.

1. 5-Hydroxyindoleacetaldehyde:NAD+ oxidoreductase (mito), EC 1.2.1.3
   5-Hydroxyindoleacetaldehyde + H2O + NAD+ => 5-Hydroxyindoleacetate + 2 H+ + NADH  (mitochondrion)
   Genes: (Aldh4a1) or (Aldh1b1) or (Aldh4a1) or (Aldh2)

2. 5-Hydroxykynurenamine decarboxy-lyase, EC 4.1.1.28
   5-Hydroxykynurenine + H+ => 5-Hydroxykynurenamine + CO2  (cytosol)
   Genes: Ddc

3. 5-Hydroxykynurenamine:oxygen oxidoreductase(deaminating)(flavin-containing), EC 1.4.3.4
   5-Hydroxykynurenamine + O2 => 4,6-Dihydroxyquinoline + Hydrogen peroxide + Ammonium  (cytosol)
   Genes: (Maoa) or (Maob)

4. Acetyl-CoA C-acetyltransferase, EC 2.3.1.9
   2 Acetyl-CoA <=> Acetoacetyl-CoA + CoA  (cytosol)
   Genes: Acat3

5. ACACT1rm
   2 Acetyl-CoA <=> Acetoacetyl-CoA + CoA  (mitochondrion)
   Genes: (Hadha) and (Hadhb) or (Acat1)

6. 3-Hydroxybutanoyl-CoA:NAD+ oxidoreductase, mitochondria, EC 1.1.1.35
   Acetoacetyl-CoA + H+ + NADH <=> (S)-3-Hydroxybutanoyl-CoA + NAD+  (mitochondrion)
   Genes: (Hsd17b10) or (Hadh) or (Hadha) and (Hadhb)

7. 3-Hydroxybutanoyl-CoA hydro-lyase, mitochondria, EC 4.2.1.150, 4.2.1.17, 4.2.1.55
   (S)-3-Hydroxybutanoyl-CoA <=> Crotonoyl-CoA + H2O  (mitochondrion)
   Genes: (Auh) or (Hadha) and (Hadhb) or (Echs1)

8. Aldehyde dehydrogenase  indole 3 acetaldehyde  NAD   mitochondrial, EC 1.2.1.3
   H2O + Indole 3 acetaldehyde C10H9NO + NAD+ => 2 H+ + Indole 3 acetate C10H8NO2 + NADH  (mitochondrion)
   Genes: (Aldh1b1) or (Aldh4a1) or (Aldh2) or (Aldh4a1)

9. Glutaryl-CoA dehydrogenase (mitochondria), EC 1.3.8.6, 1.3.99.7
   FAD + Glutaryl-CoA mitochondria + H+ => Crotonoyl-CoA + CO2 + FADH2  (mitochondrion)
   Genes: (Gcdh) or (Gcdh)

10. (S)-3-Hydroxybutanoyl-CoA:NAD oxidoreductase, EC 1.1.1.35
   Acetoacetyl-CoA + H+ + NADH <=> (S)-3-Hydroxybutanoyl-CoA + NAD+  (peroxisome)
   Genes: (Ehhadh) or (Hsd17b4)

11. (S)-3-Hydroxybutanoyl-CoA hydro-lyase, EC 4.2.1.150, 4.2.1.17, 4.2.1.55
   (S)-3-Hydroxybutanoyl-CoA <=> Crotonoyl-CoA + H2O  (peroxisome)
   Genes: (Ech1) or (Ehhadh)

12. L-Tryptophan decarboxy-lyase, EC 4.1.1.28
   H+ + L-Tryptophan => CO2 + Tryptamine cytosol  (cytosol)
   Genes: Ddc

13. Tryptamine:oxygen oxidoreductase(deaminating)(flavin-containing), EC 1.4.3.21, 1.4.3.22, 1.4.3.4
   H2O + O2 + Tryptamine cytosol => Hydrogen peroxide + Indole 3 acetaldehyde C10H9NO + Ammonium  (cytosol)
   Genes: (Maob) or (Aoc1) or (Maoa) or (Aoc2) or (Aoc2)

14. Aldehyde dehydrogenase (indole-3-acetaldehyde, NAD), EC 1.2.1.3
   H2O + Indole 3 acetaldehyde C10H9NO + NAD+ => 2 H+ + Indole 3 acetate C10H8NO2 + NADH  (cytosol)
   Genes: (Aldh1a1) or (Aldh1a2) or (Aldh7a1) or (Aldh1a2) or (Aldh9a1) or (Aldh3a2) or (Aldh1a2)

15. Melatonin:oxygen 2,3-dioxygenase (indole-decyclizing), EC 1.13.11.52
   Melatn c + O2 => Formyl-N-acetyl-5-methoxykynurenamine  (cytosol)
   Genes: Ido1

16. Melatonin:NADP oxidoreductase
   H+ + Melatn c + NADPH + O2 => 6hoxmelatn c + H2O + NADP+  (cytosol)
   Genes: (Cyp2c54) or (Cyp1a1) or (Cyp1b1) or (Cyp1a2)

17. L-Tryptophan,tetrahydrobiopterin:oxygen oxidoreductase (5-hydroxylating)
   O2 + Tetrahydrobiopterin + L-Tryptophan => 5-Hydroxy-L-tryptophan + Tetrahydrobiopterin-4a-carbinolamine  (cytosol)
   Genes: (Tph1) or (Tph2)

18. 5-Hydroxy-L-tryptophan decarboxy-lyase, EC 4.1.1.28
   5-Hydroxy-L-tryptophan + H+ => CO2 + Serotonin  (cytosol)
   Genes: Ddc

19. 5-Hydroxytryptamine:oxygen oxidoreductase(deaminating)(flavin-containing), EC 1.4.3.21, 1.4.3.22, 1.4.3.4
   H2O + O2 + Serotonin => 5-Hydroxyindoleacetaldehyde + Hydrogen peroxide + Ammonium  (cytosol)
   Genes: (Maoa) or (Maob)

20. 5-Hydroxyindoleacetaldehyde:oxygen oxidoreductase, EC 1.2.3.1
   5-Hydroxyindoleacetaldehyde + H2O + O2 => 5-Hydroxyindoleacetate + H+ + Hydrogen peroxide  (cytosol)
   Genes: Aox1

21. 5-Hydroxyindoleacetaldehyde:NAD+ oxidoreductase, EC 1.2.1.3
   5-Hydroxyindoleacetaldehyde + H2O + NAD+ => 5-Hydroxyindoleacetate + 2 H+ + NADH  (cytosol)
   Genes: (Aldh7a1) or (Aldh1a2) or (Aldh1a1) or (Aldh1a2) or (Aldh9a1) or (Aldh1a2) or (Aldh3a2)

22. 5-Hydroxytryptamine:oxygen 2,3-dioxygenase (indole-decyclizing), EC 1.13.11.52
   O2 + Serotonin => Formyl-5-hydroxykynurenamine  (cytosol)
   Genes: Ido1

23. Acetyl-CoA:aralkylamine N-acetyltransferase, EC 2.3.1.87
   Acetyl-CoA + Serotonin => N-Acetylserotonin + CoA + H+  (cytosol)
   Genes: Aanat

24. S-Adenosyl-L-methionine:amine N-methyltransferase (srtn), EC 2.1.1.49
   S-Adenosyl-L-methionine + Serotonin => S-Adenosyl-L-homocysteine + H+ + N-Methylserotonin  (cytosol)
   Genes: Inmt

25. 5-Hydroxy-L-tryptophan:oxygen 2,3-dioxygenase (indole-decyclizing), EC 1.13.11.52
   5-Hydroxy-L-tryptophan + O2 => 5-Hydroxy-N-formylkynurenine  (cytosol)
   Genes: Ido1

26. L Tryptophanoxygen 2 3 oxidoreductase  decyclizing, EC 1.13.11.11, 1.13.11.52
   O2 + L-Tryptophan => L Formylkynurenine C11H12N2O4  (cytosol)
   Genes: Tdo2

27. N Formyl L kynurenine amidohydrolase, EC 3.5.1.9
   L Formylkynurenine C11H12N2O4 + H2O => L Kynurenine C10H12N2O3 + Formate + H+  (cytosol)

28. Kynureninase, EC 3.7.1.3
   L Kynurenine C10H12N2O3 + H2O => L-Alanine + Anthranilate + H+  (cytosol)
   Genes: Kynu

29. Kynurenine 3 monooxygenase, EC 1.14.13.9
   L Kynurenine C10H12N2O3 + H+ + NADPH + O2 => H2O + 3 Hydroxy L kynurenine C10H12N2O4 + NADP+  (cytosol)
   Genes: Kmo

30. 3-Hydroxy-L-kynurenine:2-oxoglutarate aminotransferase, EC 2.6.1.7
   2-Oxoglutarate + 3 Hydroxy L kynurenine C10H12N2O4 => 4-(2-Amino-3-hydroxyphenyl)-2,4-dioxobutanoate + L-Glutamate  (cytosol)
   Genes: (Aadat) or (Kyat1) or (Aadat)

31. 3-Hydroxykynurenamine decarboxy-lyase, EC 4.1.1.-
   H+ + 3 Hydroxy L kynurenine C10H12N2O4 => 3-Hydroxykynurenamine + CO2  (cytosol)
   Genes: Ddc

32. 3-Hydroxykynurenamine:oxygen oxidoreductase(deaminating)(flavin-containing), EC 1.4.3.4
   3-Hydroxykynurenamine + O2 => 4,8-Dihydroxyquinoline + Hydrogen peroxide + Ammonium  (cytosol)
   Genes: (Maoa) or (Maob)

33. 3 Hydroxy L kynurenine hydrolase, EC 3.7.1.3
   H2O + 3 Hydroxy L kynurenine C10H12N2O4 => 3 Hydroxyanthranilate C7H7NO3 + L-Alanine  (cytosol)
   Genes: Kynu

34. 3 hydroxyanthranilate 3 4 dioxygenase, EC 1.13.11.6
   3 Hydroxyanthranilate C7H7NO3 + O2 => 2 Amino 3 carboxymuconate semialdehyde C7H6NO5 + H+  (cytosol)
   Genes: Haao

35. Picolinic acid decarboxylase, EC 4.1.1.45
   2 Amino 3 carboxymuconate semialdehyde C7H6NO5 + H+ => 2-Aminomuconate 6-semialdehyde + CO2  (cytosol)
   Genes: Acmsd

36. Aminomuconate-semialdehyde dehydrogenase, EC 1.2.1.32
   2-Aminomuconate 6-semialdehyde + H2O + NAD+ => 2-Aminomuconate + 2 H+ + NADH  (cytosol)

37. 2-aminomuconate reductase, EC 1.5.1.-
   2-Aminomuconate + H+ + H2O + NADPH => 2 Oxoadipate C6H6O5 + NADP+ + Ammonium  (cytosol)

38. 2-oxoadipate shuttle (cytosol/mitochondria)
   2 Oxoadipate C6H6O5 [cytosol] + 2-Oxoglutarate [mitochondrion] <=> 2-Oxoglutarate [cytosol] + 2 Oxoadipate C6H6O5 [mitochondrion]
   Genes: Slc25a21

39. L-Kynurenine:2-oxoglutarate aminotransferase, EC 2.6.1.7
   L Kynurenine C10H12N2O3 + 2-Oxoglutarate => 4-(2-Aminophenyl)-2,4-dioxobutanoate + L-Glutamate  (cytosol)
   Genes: (Aadat) or (Kyat1) or (Aadat)

40. 4-(2-Aminophenyl)-2,4-dioxobutanoate dehydratase
   4-(2-Aminophenyl)-2,4-dioxobutanoate => H2O + 4-Hydroxy-2-quinolinecarboxylic acid  (cytosol)

41. Quinolinate Synthase  Eukaryotic
   2 Amino 3 carboxymuconate semialdehyde C7H6NO5 => H+ + H2O + Quinolinate  (cytosol)

42. L-Formylkynurenine hydrolase, EC 3.7.1.3
   L Formylkynurenine C11H12N2O4 + H2O => L-Alanine + H+ + N-Formylanthranilate  (cytosol)
   Genes: Kynu

Genes: Slc25a21, Haao, Aadat, Kyat1, Ddc, Maoa, Maob, Aox1, Aldh7a1, Aldh1a2, Aldh1a1, Aldh9a1, Aldh3a2, Aldh4a1, Aldh1b1, Aldh2, Ido1, Acat3, Hadha, Hadhb, Acat1, Auh, Echs1, Ech1, Ehhadh, Gcdh, Hsd17b10, Hadh, Hsd17b4, Kynu, Kmo, Cyp2c54, Cyp1a1, Cyp1b1, Cyp1a2, Acmsd, Aanat, Inmt, Tph1, Tph2, Tdo2, Aoc1, Aoc2